One subsystem of iCre1355_hetero (FarukEfe/McMasterU-iGEM-2025-Modelling), a genome-scale metabolic model of Chlamydomonas reinhardtii: 348 reactions and 65 genes (part 4 of 4).

reaction | equation | compartment | EC | gene rule | PMID
omega-6 desaturase (18:2(9Z,12Z)/16:3(4Z,7Z,10Z)) | Digalactosyldiacylglycerol (1-(9Z)-octadecenoyl,2-(4Z,7Z,10Z)-hexadecatrienoyl, 18:1(9Z)/16:3(4Z,7Z,10Z)) + Oxidized ferredoxin + O2 + 4 Nicotinamide adenine dinucleotide phosphate - reduced -> Digalactosyldiacylglycerol (1-(9Z,12Z)-octadecadienoyl,2-(4Z,7Z,10Z)-hexadecatrienoyl, 18:2(9Z,12Z)/16:3(4Z,7Z,10Z)) + Reduced ferredoxin + 2 H2O + 4 Nicotinamide adenine dinucleotide phosphate | chloroplast | - | (Cre13.g590500.t1.1 or Cre06.g288650.t1.2) and (Cre16.g658400.t1.2 or Cre17.g700950.t1.2 or Cre03.g183850.t1.2 or Cre06.g306350.t1.2 or Cre07.g334800.t1.2 or Cre07.g334800.t2.1) | -
digalactosyl-diacylglycerol galactohydrolase (18:2(9Z,12Z)/16:3(4Z,7Z,10Z)) | Digalactosyldiacylglycerol (1-(9Z,12Z)-octadecadienoyl,2-(4Z,7Z,10Z)-hexadecatrienoyl, 18:2(9Z,12Z)/16:3(4Z,7Z,10Z)) + H2O -> Monogalactosyldiacylglycerol (1-(9Z,12Z)-octadecadienoyl,2-(4Z,7Z,10Z)-hexadecatrienoyl, 18:2(9Z,12Z)/16:3(4Z,7Z,10Z)) + D-Galactose | chloroplast | - | Cre01.g026250.t1.2 | -
omega-3 desaturase (18:3(9Z,12Z,15Z)/16:3(4Z,7Z,10Z)) (DGDG) | Digalactosyldiacylglycerol (1-(9Z,12Z)-octadecadienoyl,2-(4Z,7Z,10Z)-hexadecatrienoyl, 18:2(9Z,12Z)/16:3(4Z,7Z,10Z)) + Oxidized ferredoxin + O2 + 4 Nicotinamide adenine dinucleotide phosphate - reduced -> Digalactosyldiacylglycerol (1-(9Z,12Z,15Z)-octadecatrienoyl,2-(4Z,7Z,10Z)-hexadecatrienoyl, 18:3(9Z,12Z,15Z)/16:3(4Z,7Z,10Z)) + Reduced ferredoxin + 2 H2O + 4 Nicotinamide adenine dinucleotide phosphate | chloroplast | - | Cre01.g038600.t1.2 and (Cre16.g658400.t1.2 or Cre17.g700950.t1.2 or Cre03.g183850.t1.2 or Cre06.g306350.t1.2 or Cre07.g334800.t1.2 or Cre07.g334800.t2.1) | -
digalatcosyldiacylglycerol 16-carbon delta4-desaturase (18:3(9Z,12Z,15Z)/16:4(4Z,7Z,10Z,13Z)) | Digalactosyldiacylglycerol (1-(9Z,12Z,15Z)-octadecatrienoyl,2-(4Z,7Z,10Z)-hexadecatrienoyl, 18:3(9Z,12Z,15Z)/16:3(4Z,7Z,10Z)) + Oxidized ferredoxin + O2 + 4 Nicotinamide adenine dinucleotide phosphate - reduced -> Digalactosyldiacylglycerol (1-(9Z,12Z,15Z)-octadecatrienoyl,2-(4Z,7Z,10Z,13Z)-hexadecatetraenoyl, 18:3(9Z,12Z,15Z)/16:4(4Z,7Z,10Z,13Z)) + Reduced ferredoxin + 2 H2O + 4 Nicotinamide adenine dinucleotide phosphate | chloroplast | - | Cre16.g658400.t1.2 or Cre17.g700950.t1.2 or Cre03.g183850.t1.2 or Cre06.g306350.t1.2 or Cre07.g334800.t1.2 or Cre07.g334800.t2.1 | -
digalactosyl-diacylglycerol galactohydrolase (18:3(9Z,12Z,15Z)/16:4(4Z,7Z,10Z,13Z)) | Digalactosyldiacylglycerol (1-(9Z,12Z,15Z)-octadecatrienoyl,2-(4Z,7Z,10Z,13Z)-hexadecatetraenoyl, 18:3(9Z,12Z,15Z)/16:4(4Z,7Z,10Z,13Z)) + H2O -> Monogalactosyldiacylglycerol (1-(9Z,12Z,15Z)-octadecatrienoyl,2-(4Z,7Z,10Z,13Z)-hexadecatetraenoyl, 18:3(9Z,12Z,15Z)/16:4(4Z,7Z,10Z,13Z)) + D-Galactose | chloroplast | - | Cre01.g026250.t1.2 | -
digalactosyl-diacylglycerol galactohydrolase (18:3(9Z,12Z,15Z)/16:3(4Z,7Z,10Z)) | Digalactosyldiacylglycerol (1-(9Z,12Z,15Z)-octadecatrienoyl,2-(4Z,7Z,10Z)-hexadecatrienoyl, 18:3(9Z,12Z,15Z)/16:3(4Z,7Z,10Z)) + H2O -> Monogalactosyldiacylglycerol (1-(9Z,12Z,15Z)-octadecatrienoyl,2-(4Z,7Z,10Z)-hexadecatrienoyl, 18:3(9Z,12Z,15Z)/16:3(4Z,7Z,10Z)) + D-Galactose | chloroplast | - | Cre01.g026250.t1.2 | -
digalactosyl-diacylglycerol galactohydrolase (18:1(9Z)/16:2(7Z,10Z)) | Digalactosyldiacylglycerol (1-(9Z)-octadecenoyl,2-(7Z,10Z)-hexadecadienoyl, 18:1(9Z)/16:2(7Z,10Z)) + H2O -> Monogalactosyldiacylglycerol (1-(9Z)-octadecenoyl,2-(7Z,10Z)-hexadecadienoyl, 18:1(9Z)/16:2(7Z,10Z)) + D-Galactose | chloroplast | - | Cre01.g026250.t1.2 | -
omega-3 desaturase (18:1(9Z)/16:3(7Z,10Z,13Z)) (DGDG) | Digalactosyldiacylglycerol (1-(9Z)-octadecenoyl,2-(7Z,10Z)-hexadecadienoyl, 18:1(9Z)/16:2(7Z,10Z)) + Oxidized ferredoxin + O2 + 4 Nicotinamide adenine dinucleotide phosphate - reduced -> Digalactosyldiacylglycerol (1-(9Z)-octadecenoyl,2-(7Z,10Z,13Z)-hexadecatrienoyl, 18:1(9Z)/16:3(7Z,10Z,13Z)) + Reduced ferredoxin + 2 H2O + 4 Nicotinamide adenine dinucleotide phosphate | chloroplast | - | Cre01.g038600.t1.2 and (Cre16.g658400.t1.2 or Cre17.g700950.t1.2 or Cre03.g183850.t1.2 or Cre06.g306350.t1.2 or Cre07.g334800.t1.2 or Cre07.g334800.t2.1) | -
digalactosyl-diacylglycerol galactohydrolase (18:1(9Z)/16:3(7Z,10Z,13Z)) | Digalactosyldiacylglycerol (1-(9Z)-octadecenoyl,2-(7Z,10Z,13Z)-hexadecatrienoyl, 18:1(9Z)/16:3(7Z,10Z,13Z)) + H2O -> Monogalactosyldiacylglycerol (1-(9Z)-octadecenoyl,2-(7Z,10Z,13Z)-hexadecatrienoyl, 18:1(9Z)/16:3(7Z,10Z,13Z)) + D-Galactose | chloroplast | - | Cre01.g026250.t1.2 | -
omega-6 desaturase (18:2(9Z,12Z)/16:3(7Z,10Z,13Z)) (DGDG) | Digalactosyldiacylglycerol (1-(9Z)-octadecenoyl,2-(7Z,10Z,13Z)-hexadecatrienoyl, 18:1(9Z)/16:3(7Z,10Z,13Z)) + Oxidized ferredoxin + O2 + 4 Nicotinamide adenine dinucleotide phosphate - reduced -> Digalactosyldiacylglycerol (1-(9Z,12Z)-octadecadienoyl,2-(7Z,10Z,13Z)-hexadecatrienoyl, 18:2(9Z,12Z)/16:3(7Z,10Z,13Z)) + Reduced ferredoxin + 2 H2O + 4 Nicotinamide adenine dinucleotide phosphate | chloroplast | - | (Cre13.g590500.t1.1 or Cre06.g288650.t1.2) and (Cre16.g658400.t1.2 or Cre17.g700950.t1.2 or Cre03.g183850.t1.2 or Cre06.g306350.t1.2 or Cre07.g334800.t1.2 or Cre07.g334800.t2.1) | -
digalactosyl-diacylglycerol galactohydrolase (18:2(9Z,12Z)/16:3(7Z,10Z,13Z)) | Digalactosyldiacylglycerol (1-(9Z,12Z)-octadecadienoyl,2-(7Z,10Z,13Z)-hexadecatrienoyl, 18:2(9Z,12Z)/16:3(7Z,10Z,13Z)) + H2O -> Monogalactosyldiacylglycerol (1-(9Z,12Z)-octadecadienoyl,2-(7Z,10Z,13Z)-hexadecatrienoyl, 18:2(9Z,12Z)/16:3(7Z,10Z,13Z)) + D-Galactose | chloroplast | - | Cre01.g026250.t1.2 | -
omega-3 desaturase (18:3(9Z,12Z,15Z)/16:3(7Z,10Z,13Z)) (DGDG) | Digalactosyldiacylglycerol (1-(9Z,12Z)-octadecadienoyl,2-(7Z,10Z,13Z)-hexadecatrienoyl, 18:2(9Z,12Z)/16:3(7Z,10Z,13Z)) + Oxidized ferredoxin + O2 + 4 Nicotinamide adenine dinucleotide phosphate - reduced -> Digalactosyldiacylglycerol (1-(9Z,12Z,15Z)-octadecatrienoyl,2-(7Z,10Z,13Z)-hexadecatrienoyl, 18:3(9Z,12Z,15Z)/16:3(7Z,10Z,13Z)) + Reduced ferredoxin + 2 H2O + 4 Nicotinamide adenine dinucleotide phosphate | chloroplast | - | Cre01.g038600.t1.2 and (Cre16.g658400.t1.2 or Cre17.g700950.t1.2 or Cre03.g183850.t1.2 or Cre06.g306350.t1.2 or Cre07.g334800.t1.2 or Cre07.g334800.t2.1) | -
digalactosyl-diacylglycerol galactohydrolase (18:3(9Z,12Z,15Z)/16:3(7Z,10Z,13Z)) | Digalactosyldiacylglycerol (1-(9Z,12Z,15Z)-octadecatrienoyl,2-(7Z,10Z,13Z)-hexadecatrienoyl, 18:3(9Z,12Z,15Z)/16:3(7Z,10Z,13Z)) + H2O -> Monogalactosyldiacylglycerol (1-(9Z,12Z,15Z)-octadecatrienoyl,2-(7Z,10Z,13Z)-hexadecatrienoyl, 18:3(9Z,12Z,15Z)/16:3(7Z,10Z,13Z)) + D-Galactose | chloroplast | - | Cre01.g026250.t1.2 | -
omega-3 desaturase (18:3(9Z,12Z,15Z)/16:4(4Z,7Z,10Z,13Z)) (DGDG) | Digalactosyldiacylglycerol (1-(9Z,12Z,15Z)-octadecatrienoyl,2-(7Z,10Z,13Z)-hexadecatrienoyl, 18:3(9Z,12Z,15Z)/16:3(7Z,10Z,13Z)) + Oxidized ferredoxin + O2 + 4 Nicotinamide adenine dinucleotide phosphate - reduced -> Digalactosyldiacylglycerol (1-(9Z,12Z,15Z)-octadecatrienoyl,2-(4Z,7Z,10Z,13Z)-hexadecatetraenoyl, 18:3(9Z,12Z,15Z)/16:4(4Z,7Z,10Z,13Z)) + Reduced ferredoxin + 2 H2O + 4 Nicotinamide adenine dinucleotide phosphate | chloroplast | - | Cre01.g038600.t1.2 and (Cre16.g658400.t1.2 or Cre17.g700950.t1.2 or Cre03.g183850.t1.2 or Cre06.g306350.t1.2 or Cre07.g334800.t1.2 or Cre07.g334800.t2.1) | -
omega-6 desaturase (18:2(9Z,12Z)/16:2(7Z,10Z)) (DGDG) | Digalactosyldiacylglycerol (1-(9Z)-octadecenoyl,2-(7Z,10Z)-hexadecadienoyl, 18:1(9Z)/16:2(7Z,10Z)) + Oxidized ferredoxin + O2 + 4 Nicotinamide adenine dinucleotide phosphate - reduced -> Digalactosyldiacylglycerol (1-(9Z,12Z)-octadecadienoyl,2-(7Z,10Z)-hexadecadienoyl, 18:2(9Z,12Z)/16:2(7Z,10Z)) + Reduced ferredoxin + 2 H2O + 4 Nicotinamide adenine dinucleotide phosphate | chloroplast | - | (Cre13.g590500.t1.1 or Cre06.g288650.t1.2) and (Cre16.g658400.t1.2 or Cre17.g700950.t1.2 or Cre03.g183850.t1.2 or Cre06.g306350.t1.2 or Cre07.g334800.t1.2 or Cre07.g334800.t2.1) | -
digalatcosyldiacylglycerol 16-carbon delta4-desaturase (18:2(9Z,12Z)/16:3(4Z,7Z,10Z)) | Digalactosyldiacylglycerol (1-(9Z,12Z)-octadecadienoyl,2-(7Z,10Z)-hexadecadienoyl, 18:2(9Z,12Z)/16:2(7Z,10Z)) + Oxidized ferredoxin + O2 + 4 Nicotinamide adenine dinucleotide phosphate - reduced -> Digalactosyldiacylglycerol (1-(9Z,12Z)-octadecadienoyl,2-(4Z,7Z,10Z)-hexadecatrienoyl, 18:2(9Z,12Z)/16:3(4Z,7Z,10Z)) + Reduced ferredoxin + 2 H2O + 4 Nicotinamide adenine dinucleotide phosphate | chloroplast | - | Cre16.g658400.t1.2 or Cre17.g700950.t1.2 or Cre03.g183850.t1.2 or Cre06.g306350.t1.2 or Cre07.g334800.t1.2 or Cre07.g334800.t2.1 | -
digalactosyl-diacylglycerol galactohydrolase (18:2(9Z,12Z)/16:2(7Z,10)) | Digalactosyldiacylglycerol (1-(9Z,12Z)-octadecadienoyl,2-(7Z,10Z)-hexadecadienoyl, 18:2(9Z,12Z)/16:2(7Z,10Z)) + H2O -> Monogalactosyldiacylglycerol (1-(9Z,12Z)-octadecadienoyl,2-(7Z,10Z)-hexadecadienoyl, 18:2(9Z,12Z)/16:2(7Z,10Z)) + D-Galactose | chloroplast | - | Cre01.g026250.t1.2 | -
omega-3 desaturase (18:2(9Z,12Z)/16:3(7Z,10Z,13Z)) (DGDG) | Digalactosyldiacylglycerol (1-(9Z,12Z)-octadecadienoyl,2-(7Z,10Z)-hexadecadienoyl, 18:2(9Z,12Z)/16:2(7Z,10Z)) + Oxidized ferredoxin + O2 + 4 Nicotinamide adenine dinucleotide phosphate - reduced -> Digalactosyldiacylglycerol (1-(9Z,12Z)-octadecadienoyl,2-(7Z,10Z,13Z)-hexadecatrienoyl, 18:2(9Z,12Z)/16:3(7Z,10Z,13Z)) + Reduced ferredoxin + 2 H2O + 4 Nicotinamide adenine dinucleotide phosphate | chloroplast | - | Cre01.g038600.t1.2 and (Cre16.g658400.t1.2 or Cre17.g700950.t1.2 or Cre03.g183850.t1.2 or Cre06.g306350.t1.2 or Cre07.g334800.t1.2 or Cre07.g334800.t2.1) | -
omega-3 desaturase (18:3(9Z,12Z,15Z)/16:2(7Z,10Z)) (DGDG) | Digalactosyldiacylglycerol (1-(9Z,12Z)-octadecadienoyl,2-(7Z,10Z)-hexadecadienoyl, 18:2(9Z,12Z)/16:2(7Z,10Z)) + Oxidized ferredoxin + O2 + 4 Nicotinamide adenine dinucleotide phosphate - reduced -> Digalactosyldiacylglycerol (1-(9Z,12Z,15Z)-octadecatrienoyl,2-(7Z,10Z)-hexadecadienoyl, 18:3(9Z,12Z,15Z)/16:2(7Z,10Z)) + Reduced ferredoxin + 2 H2O + 4 Nicotinamide adenine dinucleotide phosphate | chloroplast | - | Cre01.g038600.t1.2 and (Cre16.g658400.t1.2 or Cre17.g700950.t1.2 or Cre03.g183850.t1.2 or Cre06.g306350.t1.2 or Cre07.g334800.t1.2 or Cre07.g334800.t2.1) | -
digalatcosyldiacylglycerol 16-carbon delta4-desaturase (18:3(9Z,12Z,15Z)/16:3(4Z,7Z,10Z)) | Digalactosyldiacylglycerol (1-(9Z,12Z,15Z)-octadecatrienoyl,2-(7Z,10Z)-hexadecadienoyl, 18:3(9Z,12Z,15Z)/16:2(7Z,10Z)) + Oxidized ferredoxin + O2 + 4 Nicotinamide adenine dinucleotide phosphate - reduced -> Digalactosyldiacylglycerol (1-(9Z,12Z,15Z)-octadecatrienoyl,2-(4Z,7Z,10Z)-hexadecatrienoyl, 18:3(9Z,12Z,15Z)/16:3(4Z,7Z,10Z)) + Reduced ferredoxin + 2 H2O + 4 Nicotinamide adenine dinucleotide phosphate | chloroplast | - | Cre16.g658400.t1.2 or Cre17.g700950.t1.2 or Cre03.g183850.t1.2 or Cre06.g306350.t1.2 or Cre07.g334800.t1.2 or Cre07.g334800.t2.1 | -
digalactosyl-diacylglycerol galactohydrolase (18:3(9Z,12Z,15Z)/16:2(7Z,10)) | Digalactosyldiacylglycerol (1-(9Z,12Z,15Z)-octadecatrienoyl,2-(7Z,10Z)-hexadecadienoyl, 18:3(9Z,12Z,15Z)/16:2(7Z,10Z)) + H2O -> Monogalactosyldiacylglycerol (1-(9Z,12Z,15Z)-octadecatrienoyl,2-(7Z,10Z)-hexadecadienoyl, 18:3(9Z,12Z,15Z)/16:2(7Z,10Z)) + D-Galactose | chloroplast | - | Cre01.g026250.t1.2 | -
omega-3 desaturase (18:3(9Z,12Z,15Z)/16:3(7Z,10Z,13Z)) (DGDG) | Digalactosyldiacylglycerol (1-(9Z,12Z,15Z)-octadecatrienoyl,2-(7Z,10Z)-hexadecadienoyl, 18:3(9Z,12Z,15Z)/16:2(7Z,10Z)) + Oxidized ferredoxin + O2 + 4 Nicotinamide adenine dinucleotide phosphate - reduced -> Digalactosyldiacylglycerol (1-(9Z,12Z,15Z)-octadecatrienoyl,2-(7Z,10Z,13Z)-hexadecatrienoyl, 18:3(9Z,12Z,15Z)/16:3(7Z,10Z,13Z)) + Reduced ferredoxin + 2 H2O + 4 Nicotinamide adenine dinucleotide phosphate | chloroplast | - | Cre01.g038600.t1.2 and (Cre16.g658400.t1.2 or Cre17.g700950.t1.2 or Cre03.g183850.t1.2 or Cre06.g306350.t1.2 or Cre07.g334800.t1.2 or Cre07.g334800.t2.1) | -
omega-6 desaturase (18:2(9Z,12Z)/16:1(7Z)) (DGDG) | Digalactosyldiacylglycerol (1-(9Z)-octadecenoyl,2-(7Z)-hexadecenoyl, 18:1(9Z)/16:1(7Z)) + Oxidized ferredoxin + O2 + 4 Nicotinamide adenine dinucleotide phosphate - reduced -> Digalactosyldiacylglycerol (1-(9Z,12Z)-octadecadienoyl,2-(7Z)-hexadecenoyl, 18:2(9Z,12Z)/16:1(7Z)) + Reduced ferredoxin + 2 H2O + 4 Nicotinamide adenine dinucleotide phosphate | chloroplast | - | (Cre13.g590500.t1.1 or Cre06.g288650.t1.2) and (Cre16.g658400.t1.2 or Cre17.g700950.t1.2 or Cre03.g183850.t1.2 or Cre06.g306350.t1.2 or Cre07.g334800.t1.2 or Cre07.g334800.t2.1) | -
digalactosyl-diacylglycerol galactohydrolase (18:2(9Z,12Z)/16:1(7Z)) | Digalactosyldiacylglycerol (1-(9Z,12Z)-octadecadienoyl,2-(7Z)-hexadecenoyl, 18:2(9Z,12Z)/16:1(7Z)) + H2O -> Monogalactosyldiacylglycerol (1-(9Z,12Z)-octadecadienoyl,2-(7Z)-hexadecenoyl, 18:2(9Z,12Z)/16:1(7Z)) + D-Galactose | chloroplast | - | Cre01.g026250.t1.2 | -
omega-6 desaturase (18:2(9Z,12Z)/16:2(7Z,10Z)) (DGDG) | Digalactosyldiacylglycerol (1-(9Z,12Z)-octadecadienoyl,2-(7Z)-hexadecenoyl, 18:2(9Z,12Z)/16:1(7Z)) + Oxidized ferredoxin + O2 + 4 Nicotinamide adenine dinucleotide phosphate - reduced -> Digalactosyldiacylglycerol (1-(9Z,12Z)-octadecadienoyl,2-(7Z,10Z)-hexadecadienoyl, 18:2(9Z,12Z)/16:2(7Z,10Z)) + Reduced ferredoxin + 2 H2O + 4 Nicotinamide adenine dinucleotide phosphate | chloroplast | - | (Cre13.g590500.t1.1 or Cre06.g288650.t1.2) and (Cre16.g658400.t1.2 or Cre17.g700950.t1.2 or Cre03.g183850.t1.2 or Cre06.g306350.t1.2 or Cre07.g334800.t1.2 or Cre07.g334800.t2.1) | -
digalactosyl-diacylglycerol galactohydrolase (18:1(9Z)/16:0) | Digalactosyldiacylglycerol (1-(9Z)-octadecenoyl,2-hexadecanoyl, 18:1(9Z)/16:0) + H2O -> Monogalactosyldiacylglycerol (1-(9Z)-octadecenoyl,2-hexadecanoyl, 18:1(9Z)/16:0) + D-Galactose | chloroplast | - | Cre01.g026250.t1.2 | -
monogalatcosyldiacylglycerol palmitate delta7-desaturase (18:1(9Z)/16:1(7Z)) | Monogalactosyldiacylglycerol (1-(9Z)-octadecenoyl,2-hexadecanoyl, 18:1(9Z)/16:0) + Oxidized ferredoxin + O2 + 4 Nicotinamide adenine dinucleotide phosphate - reduced -> Monogalactosyldiacylglycerol (1-(9Z)-octadecenoyl,2-(7Z)-hexadecenoyl, 18:1(9Z)/16:1(7Z)) + Reduced ferredoxin + 2 H2O + 4 Nicotinamide adenine dinucleotide phosphate | chloroplast | - | (Cre13.g590500.t1.1 or Cre09.g397250.t1.2) and (Cre16.g658400.t1.2 or Cre17.g700950.t1.2 or Cre03.g183850.t1.2 or Cre06.g306350.t1.2 or Cre07.g334800.t1.2 or Cre07.g334800.t2.1) | -
omega-6 desaturase (18:2(9Z,12Z)/16:0) (MGDG) | Monogalactosyldiacylglycerol (1-(9Z)-octadecenoyl,2-hexadecanoyl, 18:1(9Z)/16:0) + Oxidized ferredoxin + O2 + 4 Nicotinamide adenine dinucleotide phosphate - reduced -> Monogalactosyldiacylglycerol (1-(9Z,12Z)-octadecadienoyl,2-hexadecanoyl, 18:2(9Z,12Z)/16:0) + Reduced ferredoxin + 2 H2O + 4 Nicotinamide adenine dinucleotide phosphate | chloroplast | - | Cre13.g590500.t1.1 and (Cre16.g658400.t1.2 or Cre17.g700950.t1.2 or Cre03.g183850.t1.2 or Cre06.g306350.t1.2 or Cre07.g334800.t1.2 or Cre07.g334800.t2.1) | -
monogalatcosyldiacylglycerol palmitate delta7-desaturase (18:2(9Z,12Z)/16:1(7Z)) | Monogalactosyldiacylglycerol (1-(9Z,12Z)-octadecadienoyl,2-hexadecanoyl, 18:2(9Z,12Z)/16:0) + Oxidized ferredoxin + O2 + 4 Nicotinamide adenine dinucleotide phosphate - reduced -> Monogalactosyldiacylglycerol (1-(9Z,12Z)-octadecadienoyl,2-(7Z)-hexadecenoyl, 18:2(9Z,12Z)/16:1(7Z)) + Reduced ferredoxin + 2 H2O + 4 Nicotinamide adenine dinucleotide phosphate | chloroplast | - | (Cre13.g590500.t1.1 or Cre09.g397250.t1.2) and (Cre16.g658400.t1.2 or Cre17.g700950.t1.2 or Cre03.g183850.t1.2 or Cre06.g306350.t1.2 or Cre07.g334800.t1.2 or Cre07.g334800.t2.1) | -
omega-3 desaturase (18:3(9Z,12Z,15Z)/16:0) (MGDG) | Monogalactosyldiacylglycerol (1-(9Z,12Z)-octadecadienoyl,2-hexadecanoyl, 18:2(9Z,12Z)/16:0) + Oxidized ferredoxin + O2 + 4 Nicotinamide adenine dinucleotide phosphate - reduced -> Monogalactosyldiacylglycerol (1-(9Z,12Z,15Z)-octadecatrienoyl,2-hexadecanoyl, 18:3(9Z,12Z,15Z)/16:0) + Reduced ferredoxin + 2 H2O + 4 Nicotinamide adenine dinucleotide phosphate | chloroplast | - | Cre01.g038600.t1.2 and (Cre16.g658400.t1.2 or Cre17.g700950.t1.2 or Cre03.g183850.t1.2 or Cre06.g306350.t1.2 or Cre07.g334800.t1.2 or Cre07.g334800.t2.1) | -
omega-6 desaturase (18:2(9Z,12Z)/16:0) (DGDG) | Digalactosyldiacylglycerol (1-(9Z)-octadecenoyl,2-hexadecanoyl, 18:1(9Z)/16:0) + Oxidized ferredoxin + O2 + 4 Nicotinamide adenine dinucleotide phosphate - reduced -> Digalactosyldiacylglycerol (1-(9Z,12Z)-octadecadienoyl,2-hexadecanoyl, 18:2(9Z,12Z)/16:0) + Reduced ferredoxin + 2 H2O + 4 Nicotinamide adenine dinucleotide phosphate | chloroplast | - | (Cre13.g590500.t1.1 or Cre06.g288650.t1.2) and (Cre16.g658400.t1.2 or Cre17.g700950.t1.2 or Cre03.g183850.t1.2 or Cre06.g306350.t1.2 or Cre07.g334800.t1.2 or Cre07.g334800.t2.1) | -
digalatcosyldiacylglycerol palmitate delta7-desaturase (18:2(9Z,12Z)/16:1(7Z)) | Digalactosyldiacylglycerol (1-(9Z,12Z)-octadecadienoyl,2-hexadecanoyl, 18:2(9Z,12Z)/16:0) + Oxidized ferredoxin + O2 + 4 Nicotinamide adenine dinucleotide phosphate - reduced -> Digalactosyldiacylglycerol (1-(9Z,12Z)-octadecadienoyl,2-(7Z)-hexadecenoyl, 18:2(9Z,12Z)/16:1(7Z)) + Reduced ferredoxin + 2 H2O + 4 Nicotinamide adenine dinucleotide phosphate | chloroplast | - | (Cre13.g590500.t1.1 or Cre09.g397250.t1.2 or Cre06.g288650.t1.2) and (Cre16.g658400.t1.2 or Cre17.g700950.t1.2 or Cre03.g183850.t1.2 or Cre06.g306350.t1.2 or Cre07.g334800.t1.2 or Cre07.g334800.t2.1) | -
digalactosyl-diacylglycerol galactohydrolase (18:2(9Z,12Z)/16:0) | Digalactosyldiacylglycerol (1-(9Z,12Z)-octadecadienoyl,2-hexadecanoyl, 18:2(9Z,12Z)/16:0) + H2O -> Monogalactosyldiacylglycerol (1-(9Z,12Z)-octadecadienoyl,2-hexadecanoyl, 18:2(9Z,12Z)/16:0) + D-Galactose | chloroplast | - | Cre01.g026250.t1.2 | -
omega-3 desaturase (18:3(9Z,12Z,15Z)/16:0) (DGDG) | Digalactosyldiacylglycerol (1-(9Z,12Z)-octadecadienoyl,2-hexadecanoyl, 18:2(9Z,12Z)/16:0) + Oxidized ferredoxin + O2 + 4 Nicotinamide adenine dinucleotide phosphate - reduced -> Digalactosyldiacylglycerol (1-(9Z,12Z,15Z)-octadecatrienoyl,2-hexadecanoyl, 18:3(9Z,12Z,15Z)/16:0) + Reduced ferredoxin + 2 H2O + 4 Nicotinamide adenine dinucleotide phosphate | chloroplast | - | Cre01.g038600.t1.2 and (Cre16.g658400.t1.2 or Cre17.g700950.t1.2 or Cre03.g183850.t1.2 or Cre06.g306350.t1.2 or Cre07.g334800.t1.2 or Cre07.g334800.t2.1) | -
digalactosyl-diacylglycerol galactohydrolase (18:3(9Z,12Z,15Z)/16:0) | Digalactosyldiacylglycerol (1-(9Z,12Z,15Z)-octadecatrienoyl,2-hexadecanoyl, 18:3(9Z,12Z,15Z)/16:0) + H2O -> Monogalactosyldiacylglycerol (1-(9Z,12Z,15Z)-octadecatrienoyl,2-hexadecanoyl, 18:3(9Z,12Z,15Z)/16:0) + D-Galactose | chloroplast | - | Cre01.g026250.t1.2 | -
sulfolipid synthase (18:1(9Z)/16:0) | UDP-6-sulfoquinovose + 1,2-Diacyl-sn-glycerol (1-(9Z)-octadecenoyl,2-hexadecanoyl, 18:1(9Z)/16:0) -> Sulfoquinovosyldiacylglycerol (1-(9Z)-octadecenoyl,2-hexadecanoyl, 18:1(9Z)/16:0) + UDP + H+ | chloroplast | - | Cre01.g038550.t1.1 | -
omega-6 desaturase (18:2(9Z,12Z)/16:0) (SQDG) | Sulfoquinovosyldiacylglycerol (1-(9Z)-octadecenoyl,2-hexadecanoyl, 18:1(9Z)/16:0) + Oxidized ferredoxin + O2 + 4 Nicotinamide adenine dinucleotide phosphate - reduced -> Sulfoquinovosyldiacylglycerol (1-(9Z,12Z)-octadecadienoyl,2-hexadecanoyl, 18:2(9Z,12Z)/16:0) + Reduced ferredoxin + 2 H2O + 4 Nicotinamide adenine dinucleotide phosphate | chloroplast | - | Cre13.g590500.t1.1 and (Cre16.g658400.t1.2 or Cre17.g700950.t1.2 or Cre03.g183850.t1.2 or Cre06.g306350.t1.2 or Cre07.g334800.t1.2 or Cre07.g334800.t2.1) | -
omega-3 desaturase (18:3(9Z,12Z,15Z)/16:0) (SQDG) | Sulfoquinovosyldiacylglycerol (1-(9Z,12Z)-octadecadienoyl,2-hexadecanoyl, 18:2(9Z,12Z)/16:0) + Oxidized ferredoxin + O2 + 4 Nicotinamide adenine dinucleotide phosphate - reduced -> Sulfoquinovosyldiacylglycerol (1-(9Z,12Z,15Z)-octadecatrienoyl,2-hexadecanoyl, 18:3(9Z,12Z,15Z)/16:0) + Reduced ferredoxin + 2 H2O + 4 Nicotinamide adenine dinucleotide phosphate | chloroplast | - | Cre01.g038600.t1.2 and (Cre16.g658400.t1.2 or Cre17.g700950.t1.2 or Cre03.g183850.t1.2 or Cre06.g306350.t1.2 or Cre07.g334800.t1.2 or Cre07.g334800.t2.1) | -
1-octadec-9-enoyl-sn-glycerol 3-phosphateO-acyltransferase ((9Z)-C16:1) (ACP substrate) | 1-octadec-9-enoyl-sn-glycerol 3-phosphate + cis-hexadec-9-enoyl-[acyl-carrier protein] ((9Z)-n-C16:1) -> acyl carrier protein + 1-(9Z)-octadecenoyl,2-(9Z)-hexadecenoyl-sn-glycerol 3-phosphate | chloroplast | - | Cre13.g577100.t1.2 and Cre09.g398289.t1.1 | -
phosphatidate phosphatase (18:1(9Z)/16:1(9Z)) | 1-(9Z)-octadecenoyl,2-(9Z)-hexadecenoyl-sn-glycerol 3-phosphate + H2O -> 1,2-Diacyl-sn-glycerol (1-(9Z)-octadecenoyl,2-(9Z)-hexadecenoyl, 18:1(9Z)/16:1(9Z)) + Phosphate | chloroplast | - | Cre05.g230900.t1.1 or Cre05.g240000.t1.2 or Cre12.g506600.t1.2 | -
diacylglycerol kinase (18:1(9Z)/16:1(9Z)) | ATP + 1,2-Diacyl-sn-glycerol (1-(9Z)-octadecenoyl,2-(9Z)-hexadecenoyl, 18:1(9Z)/16:1(9Z)) -> ADP + 1-(9Z)-octadecenoyl,2-(9Z)-hexadecenoyl-sn-glycerol 3-phosphate + H+ | chloroplast | - | Cre07.g312400.t1.1 or Cre07.g325550.t1.1 | -
monogalactosyldiacylglycerol synthase (18:1(9Z)/16:1(9Z)) | UDP-galactose + 1,2-Diacyl-sn-glycerol (1-(9Z)-octadecenoyl,2-(9Z)-hexadecenoyl, 18:1(9Z)/16:1(9Z)) -> UDP + Monogalactosyldiacylglycerol (1-(9Z)-octadecenoyl,2-(9Z)-hexadecenoyl, 18:1(9Z)/16:1(9Z)) + H+ | chloroplast | - | Cre13.g585301.t1.1 | -
digalactosyldiacylglycerol synthase (18:1(9Z)/16:1(9Z)) | Monogalactosyldiacylglycerol (1-(9Z)-octadecenoyl,2-(9Z)-hexadecenoyl, 18:1(9Z)/16:1(9Z)) + UDP-galactose -> Digalactosyldiacylglycerol (1-(9Z)-octadecenoyl,2-(9Z)-hexadecenoyl, 18:1(9Z)/16:1(9Z)) + UDP + H+ | chloroplast | - | Cre13.g583600.t1.2 | -
digalactosyl-diacylglycerol galactohydrolase (18:1(9Z)/16:1(9Z)) | Digalactosyldiacylglycerol (1-(9Z)-octadecenoyl,2-(9Z)-hexadecenoyl, 18:1(9Z)/16:1(9Z)) + H2O -> Monogalactosyldiacylglycerol (1-(9Z)-octadecenoyl,2-(9Z)-hexadecenoyl, 18:1(9Z)/16:1(9Z)) + D-Galactose | chloroplast | - | Cre01.g026250.t1.2 | -
omega-6 desaturase (18:2(9Z,12Z)/16:1(9Z)) (MGDG) | Monogalactosyldiacylglycerol (1-(9Z)-octadecenoyl,2-(9Z)-hexadecenoyl, 18:1(9Z)/16:1(9Z)) + Oxidized ferredoxin + O2 + 4 Nicotinamide adenine dinucleotide phosphate - reduced -> Monogalactosyldiacylglycerol (1-(9Z,12Z)-octadecadienoyl,2-(9Z)-hexadecenoyl, 18:2(9Z,12Z)/16:1(9Z)) + Reduced ferredoxin + 2 H2O + 4 Nicotinamide adenine dinucleotide phosphate | chloroplast | - | Cre13.g590500.t1.1 and (Cre16.g658400.t1.2 or Cre17.g700950.t1.2 or Cre03.g183850.t1.2 or Cre06.g306350.t1.2 or Cre07.g334800.t1.2 or Cre07.g334800.t2.1) | -
omega-6 desaturase (18:2(9Z,12Z)/16:1(9Z)) (DGDG) | Digalactosyldiacylglycerol (1-(9Z)-octadecenoyl,2-(9Z)-hexadecenoyl, 18:1(9Z)/16:1(9Z)) + Oxidized ferredoxin + O2 + 4 Nicotinamide adenine dinucleotide phosphate - reduced -> Digalactosyldiacylglycerol (1-(9Z,12Z)-octadecadienoyl,2-(9Z)-hexadecenoyl, 18:2(9Z,12Z)/16:1(9Z)) + Reduced ferredoxin + 2 H2O + 4 Nicotinamide adenine dinucleotide phosphate | chloroplast | - | (Cre13.g590500.t1.1 or Cre06.g288650.t1.2) and (Cre16.g658400.t1.2 or Cre17.g700950.t1.2 or Cre03.g183850.t1.2 or Cre06.g306350.t1.2 or Cre07.g334800.t1.2 or Cre07.g334800.t2.1) | -
digalactosyl-diacylglycerol galactohydrolase (18:2(9Z,12Z)/16:1(9Z)) | Digalactosyldiacylglycerol (1-(9Z,12Z)-octadecadienoyl,2-(9Z)-hexadecenoyl, 18:2(9Z,12Z)/16:1(9Z)) + H2O -> Monogalactosyldiacylglycerol (1-(9Z,12Z)-octadecadienoyl,2-(9Z)-hexadecenoyl, 18:2(9Z,12Z)/16:1(9Z)) + D-Galactose | chloroplast | - | Cre01.g026250.t1.2 | -
1-octadec-9-enoyl-sn-glycerol 3-phosphateO-acyltransferase ((11Z)-C18:1) (ACP substrate) | 1-octadec-9-enoyl-sn-glycerol 3-phosphate + cis-octadec-11-enoyl-[acyl-carrier protein] ((11Z)-n-C18:1) -> acyl carrier protein + 1-(9Z)-octadecenoyl,2-(11Z)-octadecenoyl-sn-glycerol 3-phosphate | chloroplast | - | Cre13.g577100.t1.2 and Cre09.g398289.t1.1 | -
phosphatidate phosphatase (18:1(9Z)/18:1(11Z)), chloroplast | 1-(9Z)-octadecenoyl,2-(11Z)-octadecenoyl-sn-glycerol 3-phosphate + H2O -> 1,2-Diacyl-sn-glycerol (1-(9Z)-octadecenoyl,2-(11Z)-octadecenoyl, 18:1(9Z)/18:1(11Z)) + Phosphate | chloroplast | - | Cre05.g230900.t1.1 or Cre05.g240000.t1.2 or Cre12.g506600.t1.2 | -
diacylglycerol kinase (18:1(9Z)/18:1(11Z)), chloroplast | ATP + 1,2-Diacyl-sn-glycerol (1-(9Z)-octadecenoyl,2-(11Z)-octadecenoyl, 18:1(9Z)/18:1(11Z)) -> ADP + 1-(9Z)-octadecenoyl,2-(11Z)-octadecenoyl-sn-glycerol 3-phosphate + H+ | chloroplast | - | Cre07.g312400.t1.1 or Cre07.g325550.t1.1 | -
1-octadec-9-enoyl-sn-glycerol 3-phosphateO-acyltransferase ((9Z)-C18:1) (ACP substrate) | 1-octadec-9-enoyl-sn-glycerol 3-phosphate + cis-octadec-9-enoyl-[acyl-carrier protein] ((9Z)-n-C18:1) -> acyl carrier protein + 1,2-di-(9Z)-octadecenoyl-sn-glycerol 3-phosphate | chloroplast | - | Cre13.g577100.t1.2 and Cre09.g398289.t1.1 | -
phosphatidate phosphatase (18:1(9Z)/18:1(9Z)), chloroplast | 1,2-di-(9Z)-octadecenoyl-sn-glycerol 3-phosphate + H2O -> 1,2-Diacyl-sn-glycerol (1,2-di-(9Z)-octadecenoyl, 18:1(9Z)/18:1(9Z)) + Phosphate | chloroplast | - | Cre05.g230900.t1.1 or Cre05.g240000.t1.2 or Cre12.g506600.t1.2 | -
diacylglycerol kinase (18:1(9Z)/18:1(9Z)), chloroplast | ATP + 1,2-Diacyl-sn-glycerol (1,2-di-(9Z)-octadecenoyl, 18:1(9Z)/18:1(9Z)) -> ADP + 1,2-di-(9Z)-octadecenoyl-sn-glycerol 3-phosphate + H+ | chloroplast | - | Cre07.g312400.t1.1 or Cre07.g325550.t1.1 | -
glycerol-3-phosphate acyltransferase ((11Z)-C18:1) | Glycerol 3-phosphate + cis-octadec-11-enoyl-[acyl-carrier protein] ((11Z)-n-C18:1) -> 1-octadec-11-enoyl-sn-glycerol 3-phosphate + acyl carrier protein | chloroplast | 2.3.1.15 | Cre13.g577100.t1.2 and Cre02.g143000.t1.2 | -
1-octadec-11-enoyl-sn-glycerol 3-phosphate O-acyltransferase (n-C16:0) (ACP substrate) | 1-octadec-11-enoyl-sn-glycerol 3-phosphate + Palmitoyl-ACP (n-C16:0ACP) -> acyl carrier protein + 1-(11Z)-octadecenoyl,2-hexadecanoyl-sn-glycerol 3-phosphate | chloroplast | - | Cre13.g577100.t1.2 and Cre09.g398289.t1.1 | -
phosphatidate phosphatase (18:1(11Z)/16:0) | 1-(11Z)-octadecenoyl,2-hexadecanoyl-sn-glycerol 3-phosphate + H2O -> 1,2-Diacyl-sn-glycerol (1-(11Z)-octadecenoyl,2-hexadecanoyl, 18:1(11Z)/16:0) + Phosphate | chloroplast | - | Cre05.g230900.t1.1 or Cre05.g240000.t1.2 or Cre12.g506600.t1.2 | -
diacylglycerol kinase (18:1(11Z)/16:0) | ATP + 1,2-Diacyl-sn-glycerol (1-(11Z)-octadecenoyl,2-hexadecanoyl, 18:1(11Z)/16:0) -> ADP + 1-(11Z)-octadecenoyl,2-hexadecanoyl-sn-glycerol 3-phosphate + H+ | chloroplast | - | Cre07.g312400.t1.1 or Cre07.g325550.t1.1 | -
sulfolipid synthase (18:1(11Z)/16:0) | UDP-6-sulfoquinovose + 1,2-Diacyl-sn-glycerol (1-(11Z)-octadecenoyl,2-hexadecanoyl, 18:1(11Z)/16:0) -> Sulfoquinovosyldiacylglycerol (1-(11Z)-octadecenoyl,2-hexadecanoyl, 18:1(11Z)/16:0) + UDP + H+ | chloroplast | - | Cre01.g038550.t1.1 | -
1-octadec-11-enoyl-sn-glycerol 3-phosphate O-acyltransferase ((9Z)-C18:1) (ACP substrate) | 1-octadec-11-enoyl-sn-glycerol 3-phosphate + cis-octadec-9-enoyl-[acyl-carrier protein] ((9Z)-n-C18:1) -> acyl carrier protein + 1-(11Z)-octadecenoyl,2-(9Z)-octadecenoyl-sn-glycerol 3-phosphate | chloroplast | - | Cre13.g577100.t1.2 and Cre09.g398289.t1.1 | -
phosphatidate phosphatase (18:1(11Z)/18:1(9Z)), chloroplast | 1-(11Z)-octadecenoyl,2-(9Z)-octadecenoyl-sn-glycerol 3-phosphate + H2O -> 1,2-Diacyl-sn-glycerol (1-(11Z)-octadecenoyl,2-(9Z)-octadecenoyl, 18:1(11Z)/18:1(9Z)) + Phosphate | chloroplast | - | Cre05.g230900.t1.1 or Cre05.g240000.t1.2 or Cre12.g506600.t1.2 | -
diacylglycerol kinase (18:1(11Z)/18:1(9Z)), chloroplast | ATP + 1,2-Diacyl-sn-glycerol (1-(11Z)-octadecenoyl,2-(9Z)-octadecenoyl, 18:1(11Z)/18:1(9Z)) -> ADP + 1-(11Z)-octadecenoyl,2-(9Z)-octadecenoyl-sn-glycerol 3-phosphate + H+ | chloroplast | - | Cre07.g312400.t1.1 or Cre07.g325550.t1.1 | -
oleate desaturase (18:0/18:2(9Z,12Z)) | phosphatidylethanolamine (18:0/18:1(9Z)) + O2 + 2 Nicotinamide adenine dinucleotide - reduced -> phosphatidylethanolamine (18:0/18:2(9Z,12Z)) + 2 H2O + 2 Nicotinamide adenine dinucleotide | cytosol | - | Cre13.g590500.t1.1 or Cre17.g711150.t1.2 | -
delta5 desaturase (18:0/18:3(5Z,9Z,12Z)) | phosphatidylethanolamine (18:0/18:2(9Z,12Z)) + O2 + 2 Nicotinamide adenine dinucleotide - reduced -> phosphatidylethanolamine (18:0/18:3(5Z,9Z,12Z)) + 2 H2O + 2 Nicotinamide adenine dinucleotide | cytosol | - | Cre10.g453600.t1.2 or Cre10.g453600.t2.1 or Cre13.g590500.t1.1 or Cre17.g711150.t1.2 | -
linoleate desaturase (18:0/18:4(5Z,9Z,12Z,15Z)) | phosphatidylethanolamine (18:0/18:3(5Z,9Z,12Z)) + O2 + 2 Nicotinamide adenine dinucleotide - reduced -> phosphatidylethanolamine (18:0/18:4(5Z,9Z,12Z,15Z)) + 2 H2O + 2 Nicotinamide adenine dinucleotide | cytosol | - | Cre01.g037600.t1.1 or Cre01.g037650.t1.2 or Cre01.g037700.t1.2 or Cre13.g590500.t1.1 or Cre17.g711150.t1.2 | -
oleate desaturase (18:1(11Z)/18:2(9Z,12Z)) (PE) | phosphatidylethanolamine (18:1(11Z)/18:1(9Z)) + O2 + 2 Nicotinamide adenine dinucleotide - reduced -> phosphatidylethanolamine (18:1(11Z)/18:2(9Z,12Z)) + 2 H2O + 2 Nicotinamide adenine dinucleotide | cytosol | - | Cre13.g590500.t1.1 or Cre17.g711150.t1.2 | -
delta5 desaturase (18:1(11Z)/18:3(5Z,9Z,12Z)) (PE) | phosphatidylethanolamine (18:1(11Z)/18:2(9Z,12Z)) + O2 + 2 Nicotinamide adenine dinucleotide - reduced -> phosphatidylethanolamine (18:1(11Z)/18:3(5Z,9Z,12Z)) + 2 H2O + 2 Nicotinamide adenine dinucleotide | cytosol | - | Cre10.g453600.t1.2 or Cre10.g453600.t2.1 or Cre13.g590500.t1.1 or Cre17.g711150.t1.2 | -
linoleate desaturase (18:1(11Z)/18:4(5Z,9Z,12Z,15Z)) (PE) | phosphatidylethanolamine (18:1(11Z)/18:3(5Z,9Z,12Z)) + O2 + 2 Nicotinamide adenine dinucleotide - reduced -> phosphatidylethanolamine (18:1(11Z)/18:4(5Z,9Z,12Z,15Z)) + 2 H2O + 2 Nicotinamide adenine dinucleotide | cytosol | - | Cre01.g037600.t1.1 or Cre01.g037650.t1.2 or Cre01.g037700.t1.2 or Cre13.g590500.t1.1 or Cre17.g711150.t1.2 | -
oleate desaturase (18:1(9Z)/18:2(9Z,12Z)) (PE) | phosphatidylethanolamine (18:1(9Z)/18:1(9Z)) + O2 + 2 Nicotinamide adenine dinucleotide - reduced -> phosphatidylethanolamine (18:1(9Z)/18:2(9Z,12Z)) + 2 H2O + 2 Nicotinamide adenine dinucleotide | cytosol | - | Cre13.g590500.t1.1 or Cre17.g711150.t1.2 | -
delta5 desaturase (18:1(9Z)/18:3(5Z,9Z,12Z)) (PE) | phosphatidylethanolamine (18:1(9Z)/18:2(9Z,12Z)) + O2 + 2 Nicotinamide adenine dinucleotide - reduced -> phosphatidylethanolamine (18:1(9Z)/18:3(5Z,9Z,12Z)) + 2 H2O + 2 Nicotinamide adenine dinucleotide | cytosol | - | Cre10.g453600.t1.2 or Cre10.g453600.t2.1 or Cre13.g590500.t1.1 or Cre17.g711150.t1.2 | -
linoleate desaturase (18:1(9Z)/18:4(5Z,9Z,12Z,15Z)) (PE) | phosphatidylethanolamine (18:1(9Z)/18:3(5Z,9Z,12Z)) + O2 + 2 Nicotinamide adenine dinucleotide - reduced -> phosphatidylethanolamine (18:1(9Z)/18:4(5Z,9Z,12Z,15Z)) + 2 H2O + 2 Nicotinamide adenine dinucleotide | cytosol | - | Cre01.g037600.t1.1 or Cre01.g037650.t1.2 or Cre01.g037700.t1.2 or Cre13.g590500.t1.1 or Cre17.g711150.t1.2 | -
oleate desaturase (18:2(9Z,12Z)/18:3(5Z,9Z,12Z)) (PE) | phosphatidylethanolamine (18:1(9Z)/18:3(5Z,9Z,12Z)) + O2 + 2 Nicotinamide adenine dinucleotide - reduced -> phosphatidylethanolamine (18:2(9Z,12Z)/18:3(5Z,9Z,12Z)) + 2 H2O + 2 Nicotinamide adenine dinucleotide | cytosol | - | Cre13.g590500.t1.1 or Cre17.g711150.t1.2 | -
sulfolipid 2'-O-acyltransferase (2'-18:3(5,9,12,15)/18:1(11Z)/16:0) | Sulfoquinovosyldiacylglycerol (1-(11Z)-octadecenoyl,2-hexadecanoyl, 18:1(11Z)/16:0) + coniferonyl-coa -> 2'-O-all-cis-5,9,12,15-octadecatetraenoyl-sulfoquinovosyldiacylglycerol (2'-18:4(5,9,12,15)/18:1(11Z)/16:0) + Coenzyme A | cytosol | - | - | -
sulfolipid 2'-O-acyltransferase (2'-18:4(5,9,12,15)/18:1(9Z)/16:0) | Sulfoquinovosyldiacylglycerol (1-(9Z)-octadecenoyl,2-hexadecanoyl, 18:1(9Z)/16:0) + coniferonyl-coa -> 2'-O-all-cis-5,9,12,15-octadecatetraenoyl-sulfoquinovosyldiacylglycerol (2'-18:4(5,9,12,15)/18:1(9Z)/16:0) + Coenzyme A | cytosol | - | - | -
oleate desaturase (2'-18:4(5Z,9Z,12Z,15Z)/18:2(9Z,12Z)/16:0) | 2'-O-all-cis-5,9,12,15-octadecatetraenoyl-sulfoquinovosyldiacylglycerol (2'-18:4(5,9,12,15)/18:1(9Z)/16:0) + O2 + 2 Nicotinamide adenine dinucleotide - reduced -> 2'-O-all-cis-5,9,12,15-octadecatetraenoyl-sulfoquinovosyldiacylglycerol (2'-18:4(5,9,12,15)/18:2(9Z,12Z)/16:0) + 2 H2O + 2 Nicotinamide adenine dinucleotide | cytosol | - | Cre13.g590500.t1.1 or Cre17.g711150.t1.2 or Cre06.g288650.t1.2 | -
linoleate desaturase (2'-18:4(5Z,9Z,12Z,15Z)/18:3(9Z,12Z,15Z)/16:0) | 2'-O-all-cis-5,9,12,15-octadecatetraenoyl-sulfoquinovosyldiacylglycerol (2'-18:4(5,9,12,15)/18:2(9Z,12Z)/16:0) + O2 + 2 Nicotinamide adenine dinucleotide - reduced -> 2'-O-all-cis-5,9,12,15-octadecatetraenoyl-sulfoquinovosyldiacylglycerol (2'-18:4(5,9,12,15)/18:3(9Z,12Z,15Z)/16:0) + 2 H2O + 2 Nicotinamide adenine dinucleotide | cytosol | - | Cre01.g037600.t1.1 or Cre01.g037650.t1.2 or Cre01.g037700.t1.2 or Cre13.g590500.t1.1 or Cre17.g711150.t1.2 or Cre06.g288650.t1.2 | -
sulfolipid 2'-O-acyltransferase (2'-18:3(5,9,12)/18:1(11Z)/16:0) | Sulfoquinovosyldiacylglycerol (1-(11Z)-octadecenoyl,2-hexadecanoyl, 18:1(11Z)/16:0) + pinolenyl-coa -> 2'-O-all-cis-5,9,12-octadecatrienoyl-sulfoquinovosyldiacylglycerol (2'-18:3(5,9,12)/18:1(11Z)/16:0) + Coenzyme A | cytosol | - | - | -
sulfolipid 2'-O-acyltransferase (2'-18:3(5,9,12)/18:1(9Z)/16:0) | Sulfoquinovosyldiacylglycerol (1-(9Z)-octadecenoyl,2-hexadecanoyl, 18:1(9Z)/16:0) + pinolenyl-coa -> 2'-O-all-cis-5,9,12-octadecatrienoyl-sulfoquinovosyldiacylglycerol (2'-18:3(5,9,12)/18:1(9Z)/16:0) + Coenzyme A | cytosol | - | - | -
oleate desaturase (2'-18:3(5Z,9Z,12Z)/18:2(9Z,12Z)/16:0) | 2'-O-all-cis-5,9,12-octadecatrienoyl-sulfoquinovosyldiacylglycerol (2'-18:3(5,9,12)/18:1(9Z)/16:0) + O2 + 2 Nicotinamide adenine dinucleotide - reduced -> 2'-O-all-cis-5,9,12-octadecatrienoyl-sulfoquinovosyldiacylglycerol (2'-18:3(5,9,12)/18:2(9Z,12Z)/16:0) + 2 H2O + 2 Nicotinamide adenine dinucleotide | cytosol | - | Cre13.g590500.t1.1 or Cre17.g711150.t1.2 or Cre06.g288650.t1.2 | -
linoleate desaturase (2'-18:3(5Z,9Z,12Z)/18:3(9Z,12Z,15Z)/16:0) | 2'-O-all-cis-5,9,12-octadecatrienoyl-sulfoquinovosyldiacylglycerol (2'-18:3(5,9,12)/18:2(9Z,12Z)/16:0) + O2 + 2 Nicotinamide adenine dinucleotide - reduced -> 2'-O-all-cis-5,9,12-octadecatrienoyl-sulfoquinovosyldiacylglycerol (2'-18:3(5,9,12)/18:3(9Z,12Z,15Z)/16:0) + 2 H2O + 2 Nicotinamide adenine dinucleotide | cytosol | - | Cre01.g037600.t1.1 or Cre01.g037650.t1.2 or Cre01.g037700.t1.2 or Cre13.g590500.t1.1 or Cre17.g711150.t1.2 or Cre06.g288650.t1.2 | -
UDP-sulfoquinovose synthase | UDP-glucose + HSO3- -> UDP-6-sulfoquinovose + H2O | chloroplast | 3.13.1.1 | Cre16.g656400.t1.2 | -

Subsystem: Glycerolipid metabolism